Path2Models BMID000000142462: Inositol phosphate metabolism
Organism: Methanomethylovorans hollandica (strain DSM 15978 / NBRC 107637 / DMS1)
5 reactions and 3 genes.
The model assigns no subsystems; reactions are grouped by the KEGG pathway of their KEGG reaction, so a group may be only a fragment of its pathway. Arrows are two-way because the pipeline did not curate directions.

- glycerone phosphate <=> D-glyceraldehyde 3-phosphate in the intracellular. D-glyceraldehyde-3-phosphate aldose-ketose-isomerase (EC 5.3.1.1), encoded by tpiA.
- beta-D-glucose 6-phosphate(2-) <=> 1D-myo-inositol 3-phosphate(2-) in the intracellular. 1D-myo-inositol-3-phosphate lyase (isomerizing) (EC 5.5.1.4), encoded by METHO_RS10820.
- H2O + 1D-myo-inositol 3-phosphate(2-) <=> myo-inositol + phosphate in the intracellular. 1D-myo-Inositol 3-phosphate phosphohydrolase (EC 3.1.3.25), encoded by METHO_RS04280.
- H2O + 1D-myo-inositol 4-phosphate(2-) <=> myo-inositol + phosphate in the intracellular. 1D-myo-Inositol 4-phosphate phosphohydrolase (EC 3.1.3.25), encoded by METHO_RS04280.
- H2O + 1D-myo-inositol 1-phosphate(2-) <=> myo-inositol + phosphate in the intracellular. 1D-myo-Inositol 1-phosphate phosphohydrolase (EC 3.1.3.25), encoded by METHO_RS04280.